Microbial metabolism in diverse environments - Ehrlichia chaffeensis Arkansas
KEGG pathway ech01120
Organism: Ehrlichia chaffeensis Arkansas (Prokaryotes > Bacteria > Alphaproteobacteria > Ehrlichia)
Derived from the reference map by orthology, which does not show that the pathway is active here.
Class: Pathway map

Pentose phosphate pathway, non-oxidative phase, fructose-6P => ribose-5P (module M00007, complete in this genome):
1. D-Fructose 6-phosphate + D-Glyceraldehyde 3-phosphate <=> D-Erythrose 4-phosphate + D-Xylulose 5-phosphate (R01067, EC 2.2.1.1). Catalysed by transketolase: tkt (ECH_0465).
2. D-Erythrose 4-phosphate + D-Fructose 6-phosphate <=> Sedoheptulose 7-phosphate + D-Glyceraldehyde 3-phosphate. Sedoheptulose 7-phosphate + D-Glyceraldehyde 3-phosphate <=> D-Erythrose 4-phosphate + D-Fructose 6-phosphate (R08575, EC 2.2.1.2). Catalysed by transaldolase: ECH_0575.
3. Sedoheptulose 7-phosphate + D-Glyceraldehyde 3-phosphate <=> D-Ribose 5-phosphate + D-Xylulose 5-phosphate (R01641, EC 2.2.1.1). Catalysed by transketolase: tkt.
4. D-Xylulose 5-phosphate <=> D-Ribulose 5-phosphate. D-Ribulose 5-phosphate <=> D-Xylulose 5-phosphate (R01529, EC 5.1.3.1). Catalysed by ribulose-phosphate 3-epimerase: rpe (ECH_0082).
5. D-Ribulose 5-phosphate <=> D-Ribose 5-phosphate. D-Ribose 5-phosphate <=> D-Ribulose 5-phosphate (R01056, EC 5.3.1.6). Catalysed by ribose 5-phosphate isomerase B: rpiB (ECH_0638).

CAM (Crassulacean acid metabolism), light (module M00169, complete in this genome):
1. (S)-Malate <=> Pyruvate + CO2. (S)-Malate + NADP+ <=> Pyruvate + CO2 + NADPH + H+ (R00216, EC 1.1.1.40). Catalysed by malate dehydrogenase (oxaloacetate-decarboxylating)(NADP+): ECH_0175.
2. Pyruvate <=> Phosphoenolpyruvate. ATP + Pyruvate + Orthophosphate <=> AMP + Phosphoenolpyruvate + Diphosphate (R00206, EC 2.7.9.1). Catalysed by pyruvate, orthophosphate dikinase: ppdK (ECH_0330).

Reductive pentose phosphate cycle (Calvin cycle) (module M00165, partly present):
1. CO2 + D-Ribulose 1,5-bisphosphate <=> 3-Phospho-D-glycerate. Reaction R00024. No gene is listed for this step.
2. 3-Phospho-D-glycerate <=> 3-Phospho-D-glyceroyl phosphate. ATP + 3-Phospho-D-glycerate <=> ADP + 3-Phospho-D-glyceroyl phosphate (R01512, EC 2.7.2.3). Catalysed by phosphoglycerate kinase: pgk (ECH_0055).
3. 3-Phospho-D-glyceroyl phosphate <=> D-Glyceraldehyde 3-phosphate. D-Glyceraldehyde 3-phosphate + Orthophosphate + NAD+ <=> 3-Phospho-D-glyceroyl phosphate + NADH + H+ (R01061, EC 1.2.1.12). Catalysed by glyceraldehyde 3-phosphate dehydrogenase (phosphorylating): gap (ECH_0011).
4. D-Glyceraldehyde 3-phosphate <=> Glycerone phosphate (R01015, EC 5.3.1.1). Catalysed by triosephosphate isomerase (TIM): tpiA (ECH_0646).
5. D-Glyceraldehyde 3-phosphate + Glycerone phosphate <=> D-Fructose 1,6-bisphosphate. D-Fructose 1,6-bisphosphate <=> Glycerone phosphate + D-Glyceraldehyde 3-phosphate (R01068, EC 4.1.2.13). Catalysed by fructose-bisphosphate aldolase, class I: fba (ECH_0097).
6. D-Fructose 1,6-bisphosphate <=> D-Fructose 6-phosphate. D-Fructose 1,6-bisphosphate + H2O <=> D-Fructose 6-phosphate + Orthophosphate (R00762, EC 3.1.3.11). Catalysed by fructose-1,6-bisphosphatase II: glpX (ECH_0356).
7. D-Fructose 6-phosphate + D-Glyceraldehyde 3-phosphate <=> D-Erythrose 4-phosphate + D-Xylulose 5-phosphate. Reaction R01067 (tkt), as in step 1 of module M00007.
8. D-Erythrose 4-phosphate + Glycerone phosphate <=> Sedoheptulose 1,7-bisphosphate. Sedoheptulose 1,7-bisphosphate <=> Glycerone phosphate + D-Erythrose 4-phosphate (R01829, EC 4.1.2.13). Catalysed by fructose-bisphosphate aldolase, class I: fba.
9. From the product of step 7: D-Erythrose 4-phosphate + D-Fructose 6-phosphate <=> Sedoheptulose 7-phosphate + D-Glyceraldehyde 3-phosphate. Reaction R08575 (ECH_0575), as in step 2 of module M00007.
10. From the product of step 8: Sedoheptulose 1,7-bisphosphate <=> Sedoheptulose 7-phosphate. Reaction R01845. No gene is listed for this step.
11. Sedoheptulose 7-phosphate + D-Glyceraldehyde 3-phosphate <=> D-Ribose 5-phosphate + D-Xylulose 5-phosphate. Reaction R01641 (tkt), as in step 3 of module M00007.
12. D-Ribose 5-phosphate <=> D-Ribulose 5-phosphate. Reaction R01056 (rpiB), as in step 5 of module M00007.
13. From the product of step 11: D-Xylulose 5-phosphate <=> D-Ribulose 5-phosphate. Reaction R01529 (rpe), as in step 4 of module M00007.
14. D-Ribulose 5-phosphate <=> D-Ribulose 1,5-bisphosphate. Reaction R01523. No gene is listed for this step.

Reductive citrate cycle (Arnon-Buchanan cycle) (module M00173, partly present):
1. Acetyl-CoA <=> Pyruvate. Reaction R01196 or R10866. No gene is listed for this step.
2. Pyruvate <=> Phosphoenolpyruvate. Reaction R00206 (ppdK), as in step 2 of module M00169.
3. Phosphoenolpyruvate <=> Oxaloacetate. Reaction R00345. No gene is listed for this step.
4. Oxaloacetate <=> (S)-Malate. (S)-Malate + NAD+ <=> Oxaloacetate + NADH + H+ (R00342, EC 1.1.1.37). Catalysed by malate dehydrogenase: mdh (ECH_0641).
5. (S)-Malate <=> Fumarate. (S)-Malate <=> Fumarate + H2O (R01082, EC 4.2.1.2). Catalysed by fumarate hydratase, class II: fumC (ECH_0376).
6. Fumarate <=> Succinate. Quinone + Succinate <=> Hydroquinone + Fumarate (R02164, EC 1.3.5.1). Catalysed by succinate dehydrogenase flavoprotein subunit: sdhA (ECH_0315); succinate dehydrogenase iron-sulfur subunit: ECH_0316; succinate dehydrogenase cytochrome b subunit: sdhC (ECH_0918); succinate dehydrogenase membrane anchor subunit: ECH_0917.
7. Succinate <=> Succinyl-CoA. ATP + Succinate + CoA <=> ADP + Orthophosphate + Succinyl-CoA (R00405, EC 6.2.1.5). Catalysed by succinyl-CoA synthetase alpha subunit: ECH_0980; succinyl-CoA synthetase beta subunit: sucC (ECH_0979).
8. Succinyl-CoA <=> 2-Oxoglutarate. Reaction R01197. No gene is listed for this step.
9. 2-Oxoglutarate <=> Isocitrate. Isocitrate + NADP+ <=> 2-Oxoglutarate + CO2 + NADPH + H+ (R00267, EC 1.1.1.42). Catalysed by isocitrate dehydrogenase: ECH_1114.
10. Isocitrate <=> cis-Aconitate. Isocitrate <=> cis-Aconitate + H2O (R01900, EC 4.2.1.3). Catalysed by aconitate hydratase A / 2-methylisocitrate dehydratase: acnA (ECH_1031).
11. cis-Aconitate <=> Citrate. Citrate <=> cis-Aconitate + H2O (R01325, EC 4.2.1.3). Catalysed by aconitate hydratase A / 2-methylisocitrate dehydratase: acnA.
12. Citrate <=> (3S)-Citryl-CoA. Reaction R01322. No gene is listed for this step.
13. (3S)-Citryl-CoA <=> Oxaloacetate + Acetyl-CoA. Reaction R00354. No gene is listed for this step.

Further reactions:
- Propanoyl-CoA <=> (S)-Methylmalonyl-CoA. ATP + Propanoyl-CoA + HCO3- <=> ADP + Orthophosphate + (S)-Methylmalonyl-CoA (R01859, EC 6.4.1.3). Catalysed by propionyl-CoA carboxylase alpha subunit: pccA (ECH_0487); propionyl-CoA carboxylase beta subunit: pccB (ECH_0599).
- (S)-3-Hydroxybutanoyl-CoA <=> Acetoacetyl-CoA. (S)-3-Hydroxybutanoyl-CoA + NAD+ <=> Acetoacetyl-CoA + NADH + H+ (R01975, EC 1.1.1.35). Catalysed by 3-hydroxyacyl-CoA dehydrogenase: ECH_0585.
- Oxaloacetate + Acetyl-CoA <=> Citrate. Citrate + CoA <=> Acetyl-CoA + H2O + Oxaloacetate (R00351, EC 2.3.3.1). Catalysed by citrate synthase: gltA (ECH_0124).
- Isocitrate <=> Oxalosuccinate. Isocitrate + NADP+ <=> Oxalosuccinate + NADPH + H+ (R01899, EC 1.1.1.42). Catalysed by isocitrate dehydrogenase: ECH_1114.
- Oxalosuccinate <=> 2-Oxoglutarate. Oxalosuccinate <=> 2-Oxoglutarate + CO2 (R00268, EC 1.1.1.42). Catalysed by isocitrate dehydrogenase: ECH_1114.
- Glycine <=> L-Serine. 5,10-Methylenetetrahydrofolate + Glycine + H2O <=> Tetrahydrofolate + L-Serine (R00945, EC 2.1.2.1). Catalysed by glycine hydroxymethyltransferase: glyA (ECH_0311).
- 2-Phospho-D-glycerate <=> Phosphoenolpyruvate. 2-Phospho-D-glycerate <=> Phosphoenolpyruvate + H2O (R00658, EC 4.2.1.11). Catalysed by enolase 1/2/3: eno (ECH_0544).
- 10-Formyltetrahydrofolate <=> 5,10-Methenyltetrahydrofolate. 5,10-Methenyltetrahydrofolate + H2O <=> 10-Formyltetrahydrofolate + H+ (R01655, EC 3.5.4.9). Catalysed by methylenetetrahydrofolate dehydrogenase (NADP+) / methenyltetrahydrofolate cyclohydrolase: folD (ECH_0324).
- 5,10-Methenyltetrahydrofolate <=> 5,10-Methylenetetrahydrofolate. 5,10-Methylenetetrahydrofolate + NADP+ <=> 5,10-Methenyltetrahydrofolate + NADPH (R01220, EC 1.5.1.5). Catalysed by methylenetetrahydrofolate dehydrogenase (NADP+) / methenyltetrahydrofolate cyclohydrolase: folD.
- (2R)-3-Sulfolactate <=> 3-Sulfopyruvate. (2R)-3-Sulfolactate + NAD+ <=> 3-Sulfopyruvate + NADH + H+ (R07136, EC 1.1.1.37). Catalysed by malate dehydrogenase: mdh.
- L-Aspartate <=> 4-Phospho-L-aspartate. ATP + L-Aspartate <=> ADP + 4-Phospho-L-aspartate (R00480, EC 2.7.2.4). Catalysed by aspartate kinase: ECH_1001.
- 4-Phospho-L-aspartate <=> L-Aspartate 4-semialdehyde. L-Aspartate 4-semialdehyde + Orthophosphate + NADP+ <=> 4-Phospho-L-aspartate + NADPH + H+ (R02291, EC 1.2.1.11). Catalysed by aspartate-semialdehyde dehydrogenase: asd (ECH_0016).
- (Z)-But-2-ene-1,2,3-tricarboxylate <=> (2S,3R)-3-Hydroxybutane-1,2,3-tricarboxylate. (2S,3R)-3-Hydroxybutane-1,2,3-tricarboxylate <=> (Z)-But-2-ene-1,2,3-tricarboxylate + H2O (R04425, EC 4.2.1.99). Catalysed by aconitate hydratase A / 2-methylisocitrate dehydratase: acnA.
- Pyruvate <=> Acetyl-CoA. Pyruvate + CoA + NAD+ <=> Acetyl-CoA + CO2 + NADH + H+ (R00209, EC 1.2.1.104). Catalysed by pyruvate dehydrogenase E1 component subunit alpha: pdhA (ECH_0220); pyruvate dehydrogenase E1 component subunit beta: ECH_0149; dihydrolipoyl dehydrogenase: lpdA-1 (ECH_0509), lpdA-2 (ECH_0992); pyruvate dehydrogenase E2 component (dihydrolipoyllysine-residue acetyltransferase): pdhC (ECH_0098).
- L-Glutamate <=> 2-Oxoglutarate. L-Glutamate + NAD+ + H2O <=> 2-Oxoglutarate + Ammonia + NADH + H+ (R00243, EC 1.4.1.2). Catalysed by glutamate dehydrogenase: ECH_0771.
- 2-Oxoglutarate <=> Succinyl-CoA. 2-Oxoglutarate + CoA + NAD+ <=> Succinyl-CoA + CO2 + NADH + H+ (R08549, EC 1.2.1.105). Catalysed by 2-oxoglutarate dehydrogenase E1 component: sucA (ECH_0832); dihydrolipoyl dehydrogenase: lpdA-1, lpdA-2; 2-oxoglutarate dehydrogenase E2 component (dihydrolipoamide succinyltransferase): sucB (ECH_1065).
- L-Glutamate <=> L-Glutamyl-tRNA(Glu). tRNA(Glu) + L-Glutamate + ATP <=> L-Glutamyl-tRNA(Glu) + Diphosphate + AMP (R05578, EC 6.1.1.17). Catalysed by glutamyl-tRNA synthetase: gltX-1 (ECH_0208), gltX-2 (ECH_0605).
- 5-Aminolevulinate <=> Porphobilinogen. 2 5-Aminolevulinate <=> Porphobilinogen + 2 H2O (R00036, EC 4.2.1.24). Catalysed by porphobilinogen synthase: hemB (ECH_0821).
- Porphobilinogen <=> Hydroxymethylbilane. 4 Porphobilinogen + H2O <=> Hydroxymethylbilane + 4 Ammonia (R00084, EC 2.5.1.61). Catalysed by hydroxymethylbilane synthase: hemC (ECH_0701).
- Hydroxymethylbilane <=> Uroporphyrinogen III. Hydroxymethylbilane <=> Uroporphyrinogen III + H2O (R03165, EC 4.2.1.75). Catalysed by uroporphyrinogen-III synthase: hemD (ECH_0480).
- D-Ribose 5-phosphate <=> 5-Phospho-alpha-D-ribose 1-diphosphate. ATP + D-Ribose 5-phosphate <=> AMP + 5-Phospho-alpha-D-ribose 1-diphosphate (R01049, EC 2.7.6.1). Catalysed by ribose-phosphate pyrophosphokinase: prsA (ECH_1024).
- L-Serine <=> 5,10-Methylenetetrahydromethanopterin. L-Serine + 5,6,7,8-Tetrahydromethanopterin <=> 5,10-Methylenetetrahydromethanopterin + Glycine + H2O (R09099, EC 2.1.2.1). Catalysed by glycine hydroxymethyltransferase: glyA.
- 2-Phospho-D-glycerate <=> 3-Phospho-D-glycerate (R01518, EC 5.4.2.12). Catalysed by 2,3-bisphosphoglycerate-independent phosphoglycerate mutase: gpmI (ECH_0505).
- L-Aspartate 4-semialdehyde <=> (2S,4S)-4-Hydroxy-2,3,4,5-tetrahydrodipicolinate. L-Aspartate 4-semialdehyde + Pyruvate <=> (2S,4S)-4-Hydroxy-2,3,4,5-tetrahydrodipicolinate + H2O (R10147, EC 4.3.3.7). Catalysed by 4-hydroxy-tetrahydrodipicolinate synthase: dapA (ECH_0828).
- 3-Hydroxypimeloyl-CoA <=> 3-Oxopimeloyl-CoA. 3-Hydroxypimeloyl-CoA + NAD+ <=> 3-Oxopimeloyl-CoA + NADH + H+ (R05305, EC 1.1.1.35). Catalysed by 3-hydroxyacyl-CoA dehydrogenase: ECH_0585.
- Ammonia <=> L-Glutamine. ATP + L-Glutamate + Ammonia <=> ADP + Orthophosphate + L-Glutamine (R00253, EC 6.3.1.2). Catalysed by glutamine synthetase: glnA (ECH_0089), ECH_0983.
- D-Fructose 1-phosphate <=> Glycerone phosphate. D-Fructose 1-phosphate <=> Glycerone phosphate + D-Glyceraldehyde (R02568, EC 4.1.2.13). Catalysed by fructose-bisphosphate aldolase, class I: fba.
- Pyridoxamine <=> Pyridoxal. Pyridoxamine + H2O + Oxygen <=> Pyridoxal + Ammonia + Hydrogen peroxide (R01710, EC 1.4.3.5). Catalysed by pyridoxamine 5'-phosphate oxidase: pdxH (ECH_0931).
- Pyridoxine <=> Pyridoxal. Pyridoxine + Oxygen <=> Pyridoxal + Hydrogen peroxide (R01711, EC 1.4.3.5). Catalysed by pyridoxamine 5'-phosphate oxidase: pdxH.
- N-Succinyl-LL-2,6-diaminoheptanedioate <=> LL-2,6-Diaminoheptanedioate. N-Succinyl-LL-2,6-diaminoheptanedioate + H2O <=> Succinate + LL-2,6-Diaminoheptanedioate (R02734, EC 3.5.1.18). Catalysed by succinyl-diaminopimelate desuccinylase: dapE (ECH_0144).
- LL-2,6-Diaminoheptanedioate <=> meso-2,6-Diaminoheptanedioate (R02735, EC 5.1.1.7). Catalysed by diaminopimelate epimerase: dapF (ECH_0050).
- meso-2,6-Diaminoheptanedioate <=> L-Lysine. meso-2,6-Diaminoheptanedioate <=> L-Lysine + CO2 (R00451, EC 4.1.1.20). Catalysed by diaminopimelate decarboxylase: lysA (ECH_0485).
- D-Allose 6-phosphate <=> D-Allulose 6-phosphate (R09030, EC 5.3.1.6). Catalysed by ribose 5-phosphate isomerase B: rpiB.
- 2,3,4,5-Tetrahydrodipicolinate <=> (2S,4S)-4-Hydroxy-2,3,4,5-tetrahydrodipicolinate. 2,3,4,5-Tetrahydrodipicolinate + NAD+ + H2O <=> (2S,4S)-4-Hydroxy-2,3,4,5-tetrahydrodipicolinate + NADH + H+ (R04198, EC 1.17.1.8). Catalysed by 4-hydroxy-tetrahydrodipicolinate reductase: dapB (ECH_0443).
- 2,3,4,5-Tetrahydrodipicolinate <=> (2S,4S)-4-Hydroxy-2,3,4,5-tetrahydrodipicolinate. 2,3,4,5-Tetrahydrodipicolinate + NADP+ + H2O <=> (2S,4S)-4-Hydroxy-2,3,4,5-tetrahydrodipicolinate + NADPH + H+ (R04199, EC 1.17.1.8). Catalysed by 4-hydroxy-tetrahydrodipicolinate reductase: dapB.
- 2,3,4,5-Tetrahydrodipicolinate <=> N-Succinyl-2-L-amino-6-oxoheptanedioate. Succinyl-CoA + 2,3,4,5-Tetrahydrodipicolinate + H2O <=> CoA + N-Succinyl-2-L-amino-6-oxoheptanedioate (R04365, EC 2.3.1.117). Catalysed by 2,3,4,5-tetrahydropyridine-2,6-dicarboxylate N-succinyltransferase: dapD (ECH_0058).
- N-Succinyl-LL-2,6-diaminoheptanedioate <=> N-Succinyl-2-L-amino-6-oxoheptanedioate. N-Succinyl-LL-2,6-diaminoheptanedioate + 2-Oxoglutarate <=> N-Succinyl-2-L-amino-6-oxoheptanedioate + L-Glutamate (R04475, EC 2.6.1.17). Catalysed by acetylornithine/N-succinyldiaminopimelate aminotransferase: argD (ECH_0886).

Modules complete in this genome:
- Pentose phosphate pathway, non-oxidative phase, fructose-6P => ribose-5P (M00007)
- CAM (Crassulacean acid metabolism), light (M00169)
